Triacylglycerol Degradation TG(18:3(9Z,12Z,15Z)/18:1(9Z)/20:1(13Z)) (SMP0013364, PW014228)

Organism: Arabidopsis thaliana
Category: Metabolite Pathway / Metabolic

Summary
In higher plants, the primary seed storage reserve is triacylglycerol rather than carbohydrates. Thus, triacylglycerol degradation is an important pathway from which plants obtain energy for growth. First, triacylglycerol lipase, an enzyme localized to the oil body (storage vacuole) membrane, catalyzes the conversion of a triglyceride into a 1,2-diglyceride. Second, the predicted enzyme diglyceride lipase (coloured orange in the image) is theorized to catalyze the conversion of a 1,2-diglyceride iinto a 2-acylglycerol. Third, a 2-acylglycerol is spontaneously converted into a 1-monoglyceride. Fourth, acylhydrolase catalyzes the conversion of a 1-monoglyceride into glycerol. Fifth, glycerol kinase catalyzes the conversion of glycerol into glycerol 3-phosphate. Sixth, glycerol-3-phosphate dehydrogenase (coloured dark green in the image), localized to the mitochondrial inner membrane, catalyzes the conversion of glycerol 3-phosphate into glycerone phosphate.

Reactions
1. Water + TG(18:3(9Z,12Z,15Z)/18:1(9Z)/20:1(13Z)) => DG(18:3(9Z,12Z,15Z)/18:1(9Z)/0:0) + Hydrogen Ion + Paullinic acid; enzyme: triacylglycerol lipase (SDP1); EC 3.1.1.3
2. Water + DG(18:3(9Z,12Z,15Z)/18:1(9Z)/0:0) => Alpha-Linolenic acid + MG(0:0/18:1(9Z)/0:0) + Hydrogen Ion; enzyme: diglyceride lipase (?); EC 3.1.1.34/3.1.1.79
3. MG(0:0/18:1(9Z)/0:0) => MG(18:1(9Z)/0:0/0:0); spontaneous
4. Water + MG(18:1(9Z)/0:0/0:0) => Glycerol + Oleic acid + Hydrogen Ion; enzyme: acylhydrolase (DSEL); EC 3.1.1.23
5. Glycerol + Adenosine triphosphate <=> Adenosine diphosphate + Hydrogen Ion + Glycerol 3-phosphate; enzyme: glycerol kinase (NHO1); EC 2.7.1.30
6. Transport: Glycerol 3-phosphate [Cytosol] => Glycerol 3-phosphate [Mitochondrial Inner Membrane]; transporter: glycerol 3-phosphate transporter (?)
7. Glycerol 3-phosphate + an electron-transfer quinone => Glycerone phosphate + electron-transfer quinol; enzyme: glycerol-3-phosphate dehydrogenase (SDP6); EC 1.1.5.3

Linked pathways
diacylglycerol and triacylglycerol biosynthesis via TG(18:3(9Z,12Z,15Z)/18:1(9Z)/20:1(13Z))

Proteins
glycerol kinase (NHO1, Q9M8L4); acylhydrolase (DSEL, O49523); glycerol 3-phosphate transporter (?, Z0Z000); glycerol-3-phosphate dehydrogenase (SDP6, Q9SS48); diglyceride lipase (?, Z0Z000); triacylglycerol lipase (SDP1, Q9LZA6)

Metabolites
Adenosine diphosphate; Adenosine triphosphate; Alpha-Linolenic acid; DG(18:3(9Z,12Z,15Z)/18:1(9Z)/0:0); Glycerol; Glycerol 3-phosphate; Glycerone phosphate; Hydrogen Ion; MG(0:0/18:1(9Z)/0:0); MG(18:1(9Z)/0:0/0:0); Oleic acid; Paullinic acid; TG(18:3(9Z,12Z,15Z)/18:1(9Z)/20:1(13Z)); Water; an electron-transfer quinone; electron-transfer quinol

References
PMID 22303259, PMID 21477884, PMID 14756771, PMID 12586344, PMID 11130712, PMID 27862469, PMID 11130713